glutamatedegradationII in an organism or community that the file does not name
Subsystem of PlantCoreMetabolism v2.0.0 (sshameer/Sorghum), a genome-scale metabolic model of an organism or community that the file does not name. It holds 4 reactions.

1. ASPAMINOTRANS-RXN:Aspartate aminotransferase, EC 2.6.1.1
   2-KETOGLUTARATE + L-ASPARTATE ⇌ L-Glutamate + OXALACETIC_ACID  (mitochondrion)

2. ASPAMINOTRANS-RXN:Aspartate aminotransferase, EC 2.6.1.1
   2-KETOGLUTARATE + L-ASPARTATE ⇌ OXALACETIC_ACID + L-Glutamate  (plastid)

3. ASPAMINOTRANS-RXN:Aspartate aminotransferase, EC 2.6.1.1
   2-KETOGLUTARATE + L-ASPARTATE ⇌ L-Glutamate + OXALACETIC_ACID  (peroxisome)

4. ASPAMINOTRANS-RXN:Aspartate aminotransferase, EC 2.6.1.1
   L-ASPARTATE + 2-KETOGLUTARATE ⇌ L-Glutamate + OXALACETIC_ACID  (cytoplasm)